Roseibacterium-elongatum (paromita98/RECONSTRUCTION-OF-GENOME-SCALE-METABOLIC-MODEL): pyruvate fermentation to (R)-acetoin II
Organism: Roseicyclus elongatus
7 reactions and 1 gene.

1. pyruvate:pyruvate acetaldehydetransferase (decarboxylating) (rxn00003_c0), EC 2.2.1.6, 4.1.3.18
   H+ + 2 Pyruvate => CO2 + ALCTT  (cytosol)
   Genes: NZ_CP004372_1_2994603_2996321

2. 2-Acetolactate pyruvate-lyase (carboxylating) (rxn02185_c0), EC 2.2.1.6, 4.1.3.18
   ALCTT + TPP <=> Pyruvate + 2-Hydroxyethyl-ThPP  (cytosol)
   Genes: NZ_CP004372_1_2994603_2996321

3. pyruvate:thiamin diphosphate acetaldehydetransferase (decarboxylating) (rxn00011_c0), EC 2.2.1.6, 4.1.3.18
   H+ + Pyruvate + TPP => CO2 + 2-Hydroxyethyl-ThPP  (cytosol)
   Genes: NZ_CP004372_1_2994603_2996321

4. (S)-2-Aceto-2-hydroxybutanoate pyruvate-lyase (carboxylating) (rxn03194_c0), EC 2.2.1.6, 4.1.3.18
   2-Hydroxyethyl-ThPP + 2-Oxobutyrate <=> TPP + 2-Aceto-2-hydroxybutanoate  (cytosol)
   Genes: NZ_CP004372_1_2994603_2996321

5. (S)-2-Acetolactate pyruvate-lyase (carboxylating) (rxn15491_c0), EC 2.2.1.6, 4.1.3.18
   TPP + (2S)-2-hydroxy-2-methyl-3-oxobutanoate <=> Pyruvate + 2-Hydroxyethyl-ThPP  (cytosol)
   Genes: NZ_CP004372_1_2994603_2996321

6. pyruvate:2-oxobutanoate acetaldehydetransferase (decarboxylating) (rxn08043_c0), EC 2.2.1.6, 4.1.3.18
   H+ + Pyruvate + 2-Oxobutyrate => CO2 + 2-Aceto-2-hydroxybutanoate  (cytosol)
   Genes: NZ_CP004372_1_2994603_2996321

7. pyruvate:pyruvate acetaldehydetransferase (decarboxylating) (rxn15021_c0), EC 2.2.1.6, 4.1.3.18
   H+ + 2 Pyruvate => CO2 + (2S)-2-hydroxy-2-methyl-3-oxobutanoate  (cytosol)
   Genes: NZ_CP004372_1_2994603_2996321